AGORA2 Streptococcus pneumoniae GA04672, a genome-scale metabolic model of Streptococcus pneumoniae GA04672: subsystems with one or two reactions

Benzoate degradation
1. 4-oxalocrotonate tautomerase (2HMCOXT), EC 5.3.2.6
   2-Hydroxymuconate ⇌ 4-Oxalocrotonate  (cytosol)
   Genes: CN26_RS07995

Butanoate metabolism
1. acetolactate decarboxylase (ACLDC), EC 4.1.1.5
   (S)-2-Acetolactate + H+ → (R)-Acetoin + CO2  (cytosol)
   Genes: CN26_RS09480
2. acetoin dehydrogenase complex (ACTNDH), EC 2.3.1.190
   (R)-Acetoin + CoA + NAD+ ⇌ Acetaldehyde + Acetyl-CoA + H+ + NADH  (cytosol)
   Genes: CN26_RS08570 and CN26_RS08560 and CN26_RS08565 and CN26_RS08575

Fatty acid oxidation
1. Acetyl Coenzyme A Acp Transacylase (ACOATA), EC 2.3.1.38
   acyl carrier protein + Acetyl-CoA ⇌ Acetyl-ACP + CoA  (cytosol)
   Genes: CN26_RS05360 and CN26_RS05335
2. Malonyl Coenzyme A-Acp Transacylase (MCOATA), EC 2.3.1.85
   acyl carrier protein + Malonyl-CoA ⇌ CoA + Malonyl-[acyl-carrier protein]  (cytosol)
   Genes: CN26_RS05350

Ascorbate and aldarate metabolism
1. L-ascorbate 6-phosphate lactonase (ASCBPL), EC 3.1.1.-
   L-ascorbate-6-phosphate + H2O → 3-keto-L-gulonate-6-phosphate + H+  (cytosol)
   Genes: CN26_RS12925

Beta-alanine metabolism
1. Aspartate 1-Decarboxylase (ASP1DC), EC 4.1.1.11, 4.1.1.15
   L-aspartate + H+ → beta-alanine + CO2  (cytosol)

Biotin metabolism
1. biotin-carboxyl-carrier-protein:carbon-dioxide ligase (ADP-forming) (BTNCLi)
   Holocarboxylase (biotin covalent bound to Lys residue of apoC) + ATP + Bicarbonate → ADP + Carboxybiotin-carboxyl-carrier protein + H+ + phosphate  (cytosol)
   Genes: CN26_RS12180 and CN26_RS05365 and unknown gene and CN26_RS05375

Citric acid cycle
1. fumarate reductase (FRD3), EC 1.3.99.1
   2-Demethylmenaquinol 8 + Fumarate → 2-Demethylmenaquinone 8 + Succinate  (cytosol)
2. fumarate reductase (FRD7), EC 1.3.99.1
   Fumarate + Ubiquinol-8 → Ubiquinone-8 + Succinate  (cytosol)

Nucleotide sugar metabolism
1. Glucose-1-Phosphate Thymidylyltransferase (G1PTT), EC 2.7.7.24
   dTTP + D-Glucose 1-phosphate + H+ → dTDP-glucose(2-) + Diphosphate  (cytosol)
   Genes: CN26_RS05050
2. DTDPglucose 4, 6-Dehydratase (TDPGDH), EC 4.2.1.46
   dTDP-glucose(2-) → dTDP-4-dehydro-6-deoxy-alpha-D-glucose(2-) + H2O  (cytosol)
   Genes: CN26_RS05060

Lipopolysaccharide biosynthesis
1. Glucosyltransferase IV, reversible (GLCTR4r), EC 2.4.1.-
   phosphate + Sucrose ⇌ D-Fructose + D-Glucose 1-phosphate  (cytosol)
   Genes: CN26_RS12145
2. dTDP-4-dehydrorhamnose reductase, reversible (TDPDRRr), EC 1.1.1.133
   dTDP-4-dehydro-6-deoxy-L-mannose(2-) + H+ + NADPH ⇌ dTDP-L-rhamnose + NADP+  (cytosol)
   Genes: CN26_RS05065

tRNA Charging
1. glutamyl-tRNA reductase (GLUTRR), EC 1.2.1.70
   L-Glutamyl-tRNA(Glu) + H+ + NADPH → L-Glutamate 1-semialdehyde + NADP+ + tRNA (Glu)  (cytosol)
2. Glutamyl-tRNA synthetase (GLUTRS), EC 6.1.1.17
   ATP + L-glutamate + tRNA (Glu) → AMP + L-Glutamyl-tRNA(Glu) + Diphosphate  (cytosol)
   Genes: CN26_RS13195

Miscellaneous
1. Carboxylic Acid Dissociation (H2CO3D), EC 4.2.1.1
   CO2 + H2O ⇌ H+ + Bicarbonate  (cytosol)
   Genes: CN26_RS03630

Biosynthesis of siderophore group nonribosomal peptides
1. isochorismatase (ICHORT), EC 3.3.2.1
   H2O + Isochorismate → 2,3-Dihydro-2,3-dihydroxybenzoate + Pyruvate  (cytosol)
   Genes: CN26_RS11385

Glyoxylate and dicarboxylate metabolism
1. Phosphoglycolate Phosphatase (PGLYCP), EC 3.1.3.18
   2-phosphonatoglycolate(3-) + H2O → glycolate + phosphate  (cytosol)
   Genes: CN26_RS04055

Oxidative phosphorylation
1. Inorganic Diphosphatase (PPA), EC 3.6.1.1
   H2O + Diphosphate → H+ + 2 phosphate  (cytosol)
   Genes: CN26_RS10145

Lipoate metabolism
1. RE1944 (RE1944C), EC 2.3.1.65
   ATP + Lipoate ⇌ lipoyl-AMP(1-) + Diphosphate  (cytosol)
   Genes: CN26_RS08555

ROS detoxification
1. Superoxide Dismutase (SPODM), EC 1.15.1.1
   2 H+ + 2 superoxide → Hydrogen peroxide + O2  (cytosol)
   Genes: CN26_RS06755
2. hydrogen peroxide reductase (thioredoxin) (THIORDXi), EC 1.11.1.7
   Hydrogen peroxide + Reduced thioredoxin → 2 H2O + Oxidized thioredoxin  (cytosol)
   Genes: CN26_RS11555

Others
1. Peptide-methionine thioredoxin-disulfide S-oxidoreductase (TRDOXOX)
   H2O + Peptide-L-methionine + Oxidized thioredoxin ⇌ Peptide-L-methionine (R)-S-oxide + Reduced thioredoxin  (cytosol)
   Genes: CN26_RS06285 or CN26_RS09335

Sulfur metabolism
1. Thioredoxin reductase (EC 1.8.1.9) (TRDRr)
   H+ + NADPH + Oxidized thioredoxin ⇌ NADP+ + Reduced thioredoxin  (cytosol)
   Genes: CN26_RS09775 or CN26_RS10300

Methane metabolism
1. D-Xylulose-5-phosphate:formaldehyde glycolaldehydetransferase (X5PGAT)
   formaldehyde + D-xylulose 5-phosphate(2-) ⇌ glycerone + Glyceraldehyde 3-phosphate  (cytosol)

Unassigned
1. ATP:(R)-Glycerate 3-Phosphotransferase Ec:2.7.1.31 (r0339)
   ATP + D-glycerate → 3-Phospho-D-glycerate + ADP + H+  (cytosol)
   Genes: CN26_RS05885 or CN26_RS08490 or CN26_RS11440